Lipopolysaccharide biosynthesis in Corynebacterium ammoniagenes DSM 20306
Subsystem of AGORA 1.03 Corynebacterium ammoniagenes DSM 20306, a genome-scale metabolic model of Corynebacterium ammoniagenes DSM 20306. It holds 29 reactions and 2 genes.

1. 3-Deoxy-D-manno-octulosonate synthase
   D-Arabinose + pyruvate → 3-Deoxy-D-manno-2-octulosonate  (cytosol)
   Genes: unknown gene

2. 3-deoxy-manno-octulosonate cytidylyltransferase, EC 2.7.7.38
   CTP + 3-Deoxy-D-manno-2-octulosonate → CMP-3-deoxy-D-manno-octulosonate + Diphosphate  (cytosol)
   Genes: g.2775.peg.467

3. 3-deoxy-D-manno-octulosonic acid transferase
   CMP-3-deoxy-D-manno-octulosonate + KDO-lipid IV(A) ⇌ CMP + H+ + KDO(2)-lipid IV(A)  (cytosol)
   Genes: unknown gene

4. Endotoxin Synthesis (lauroyl transferase), EC 2.3.1.241
   Dodecanoyl-ACP (n-C12:0ACP) + KDO(2)-lipid IV(A) → acyl carrier protein + KDO(2)-lipid IV(A) with laurate  (cytosol)
   Genes: unknown gene

5. Endotoxin Synthesis (myristoyl transferase), EC 2.3.1.243
   KDO(2)-lipid IV(A) with laurate + Myristoyl-ACP (n-C14:0ACP) → acyl carrier protein + KDO(2)-lipid (A)  (cytosol)
   Genes: unknown gene

6. heptosyltransferase I (LPS core synthesis), EC 2.4
   ADP-L-glycero-D-manno-heptose + KDO(2)-lipid (A) → ADP + H+ + heptosyl-kdo2-lipidA  (cytosol)
   Genes: unknown gene

7. heptosyltransferase II (LPS core synthesis), EC 2
   ADP-L-glycero-D-manno-heptose + heptosyl-kdo2-lipidA → ADP + H+ + heptosyl-heptosyl-kdo2-lipidA  (cytosol)
   Genes: unknown gene

8. LPS heptose kinase I (LPS core synthesis)
   ATP + heptosyl-heptosyl-kdo2-lipidA → ADP + H+ + phospho-heptosyl-heptosyl-kdo2-lipidA  (cytosol)
   Genes: unknown gene

9. heptosyltransferase III (LPS core synthesis)
   ADP-L-glycero-D-manno-heptose + phospho-heptosyl-heptosyl-kdo2-lipidA → ADP + H+ + heptosyl-phospho-heptosyl-heptosyl-kdo2-lipidA  (cytosol)
   Genes: unknown gene

10. LPS heptose kinase II (LPS core synthesis)
   ATP + heptosyl-phospho-heptosyl-heptosyl-kdo2-lipidA → ADP + H+ + phospho-heptosyl-phospho-heptosyl-heptosyl-kdo2-lipidA  (cytosol)
   Genes: unknown gene

11. 3-deoxy-D-manno-octulosonic acid transferase III (LPS core biosynthesis)
   CMP-3-deoxy-D-manno-octulosonate + phospho-heptosyl-phospho-heptosyl-heptosyl-kdo2-lipidA → CMP + H+ + kdo-phospho-heptosyl-phospho-heptosyl-heptosyl-kdo2-lipidA  (cytosol)
   Genes: unknown gene

12. rhamnosyltransferase I (LPS core biosynthesis)
   dTDP-L-rhamnose + kdo-phospho-heptosyl-phospho-heptosyl-heptosyl-kdo2-lipidA → dTDP + H+ + inner core oligosaccharide lipid A (E coli)  (cytosol)
   Genes: unknown gene

13. glucosyltransferase I (LPS core synthesis)
   inner core oligosaccharide lipid A (E coli) + UDPglucose → glucosyl-inner core oligosaccharide lipid A + H+ + UDP  (cytosol)
   Genes: unknown gene

14. galactosyltransferase I (LPS core synthesis)
   glucosyl-inner core oligosaccharide lipid A + UDPglucose → galactosyl-glucosyl-inner core oligosaccharide lipid A + H+ + UDP  (cytosol)
   Genes: unknown gene

15. glucosyltransferase II (LPS core synthesis)
   galactosyl-glucosyl-inner core oligosaccharide lipid A + UDPglucose → glucosyl-galactosyl-glucosyl-inner core oligosaccharide lipid A + H+ + UDP  (cytosol)
   Genes: unknown gene

16. glucosyltransferase III (LPS core synthesis)
   glucosyl-galactosyl-glucosyl-inner core oligosaccharide lipid A + UDPglucose → glucosyl-glucosyl-galactosyl-glucosyl-inner core oligosaccharide lipid A + H+ + UDP  (cytosol)
   Genes: unknown gene

17. heptosyltransferase IV (LPS core synthesis), EC 2.4.1.56
   ADP-L-glycero-D-manno-heptose + glucosyl-glucosyl-galactosyl-glucosyl-inner core oligosaccharide lipid A → ADP + core oligosaccharide lipid A + H+  (cytosol)
   Genes: unknown gene

18. 3-deoxy-D-manno-octulosonic acid transferase, EC 2.4.99.12
   CMP-3-deoxy-D-manno-octulosonate + 2,3,23-Tetrakis(beta-hydroxymyristoyl)-D-glucosaminyl-1,6-beta-D-glucosamine 1,4-bisphosphate → CMP + H+ + KDO-lipid IV(A)  (cytosol)
   Genes: unknown gene

19. sedoheptulose 7-phosphate isomerase (reversible)
   Sedoheptulose 7-phosphate ⇌ D-Glycero-D-manno-heptose 7-phosphate  (cytosol)
   Genes: unknown gene

20. D-glycero-D-manno-heptose 7-phosphate kinase
   ATP + D-Glycero-D-manno-heptose 7-phosphate → ADP + D-Glycero-D-manno-heptose 1,7-bisphosphate + H+  (cytosol)
   Genes: unknown gene

21. D-glycero-D-manno-heptose 1,7-bisphosphate phosphatase
   D-Glycero-D-manno-heptose 1,7-bisphosphate + H2O → D-Glycero-D-manno-heptose 1-phosphate + phosphate  (cytosol)
   Genes: unknown gene

22. D-glycero-D-manno-hepose 1-phosphate adenyltransferase, EC 2.7.7.70
   ATP + D-Glycero-D-manno-heptose 1-phosphate + H+ → ADP-D-glycero-D-manno-heptose + Diphosphate  (cytosol)
   Genes: unknown gene

23. ADP-D-glycero-D-manno-heptose epimerase, EC 5.1.3.20
   ADP-D-glycero-D-manno-heptose → ADP-L-glycero-D-manno-heptose  (cytosol)
   Genes: unknown gene

24. dTDP-4-dehydrorhamnose reductase, reversible
   dTDP-4-dehydro-6-deoxy-L-mannose(2-) + H+ + NADPH ⇌ dTDP-L-rhamnose + NADP+  (cytosol)
   Genes: g.2775.peg.2179 or g.2775.peg.2179

25. UDP-3-O-acetylglucosamine deacetylase, EC 3.5.1.108
   H2O + UDP-3-O-(3-hydroxytetradecanoyl)-N-acetylglucosamine → acetate + UDP-3-O-(3-hydroxytetradecanoyl)-D-glucosamine  (cytosol)
   Genes: unknown gene

26. UDP-3-O-(3-hydroxymyristoyl)glucosamine acyltransferase, EC 2.3.1.191
   (R)-3-Hydroxytetradecanoyl-[acyl-carrier protein] + UDP-3-O-(3-hydroxytetradecanoyl)-D-glucosamine → acyl carrier protein + H+ + UDP-2,3-bis(3-hydroxytetradecanoyl)glucosamine  (cytosol)
   Genes: unknown gene

27. Lipid A disaccaride synthase, EC 2.4.1.182
   2,3-Bis(3-hydroxytetradecanoyl)-beta-D-glucosaminyl 1-phosphate + UDP-2,3-bis(3-hydroxytetradecanoyl)glucosamine → H+ + Lipid A Disaccharide + UDP  (cytosol)
   Genes: unknown gene

28. Tetraacyldisaccharide 4kinase, EC 2.7.1.130
   ATP + Lipid A Disaccharide → ADP + H+ + 2,3,23-Tetrakis(beta-hydroxymyristoyl)-D-glucosaminyl-1,6-beta-D-glucosamine 1,4-bisphosphate  (cytosol)
   Genes: unknown gene

29. UDP-sugar hydrolase, EC 3.6.1.54
   H2O + UDP-2,3-bis(3-hydroxytetradecanoyl)glucosamine → 2 H+ + 2,3-Bis(3-hydroxytetradecanoyl)-beta-D-glucosaminyl 1-phosphate + UMP  (cytosol)
   Genes: unknown gene

Genes: g.2775.peg.467, g.2775.peg.2179